Amino sugar and nucleotide sugar metabolism in Chlamydia trachomatis serovar A (strain HAR-13 / ATCC VR-571B)
Subsystem of Path2Models BMID000000141061, a genome-scale metabolic model of Chlamydia trachomatis serovar A (strain HAR-13 / ATCC VR-571B). It holds 14 reactions and 18 genes.
The model assigns no subsystems; reactions are grouped by the KEGG pathway of their KEGG reaction, so a group may be only a fragment of its pathway. Arrows are two-way because the pipeline did not curate directions.

1. D-mannose 6-phosphate 1,6-phosphomutase, EC 5.4.2.8
   alpha-D-mannose 1-phosphate(2-) <-> D-mannopyranose 6-phosphate(2-)  (intracellular)
   Genes: CTA_0317

2. Phosphoenolpyruvate:UDP-N-acetyl-D-glucosamine 1-carboxyvinyl-transferase, EC 2.5.1.7
   UDP-N-acetyl-alpha-D-glucosamine(2-) + phosphoenolpyruvate <-> UDP-N-acetyl-3-O-(1-carboxylatovinyl)-alpha-D-glucosamine + phosphate  (intracellular)
   Genes: CTA_0497 or MetaCyc_GJU4_482_MONOMER

3. UDP-N-acetylmuramate:NADP+ oxidoreductase, EC 1.1.1.158
   H(+) + NADH(2-) + UDP-N-acetyl-3-O-(1-carboxylatovinyl)-alpha-D-glucosamine <-> UDP-N-acetyl-alpha-D-muramate + NAD(+)  (intracellular)
   Genes: CTA_0906

4. UDP-N-acetylmuramate:NADP+ oxidoreductase, EC 1.1.1.158
   H(+) + UDP-N-acetyl-3-O-(1-carboxylatovinyl)-alpha-D-glucosamine + NADPH <-> NADP(+) + UDP-N-acetyl-alpha-D-muramate  (intracellular)
   Genes: CTA_0906 or MetaCyc_GJU4_885_MONOMER

5. alpha-D-Glucose 6-phosphate ketol-isomerase, EC 5.3.1.9
   beta-D-fructofuranose 6-phosphate(2-) <-> alpha-D-glucose 6-phosphate(2-)  (intracellular)
   Genes: CTA_0412 or MetaCyc_GJU4_399_MONOMER

6. alpha-D-Glucose 1-phosphate 1,6-phosphomutase, EC 5.4.2.10, 5.4.2.2, 5.4.2.5, 5.4.2.6, 5.4.2.8
   alpha-D-glucose 6-phosphate(2-) <-> alpha-D-glucose 1-phosphate(2-)  (intracellular)
   Genes: MetaCyc_GJU4_309_MONOMER

7. ATP:alpha-D-glucose-1-phosphate adenylyltransferase, EC 2.7.7.27
   H(+) + ATP + alpha-D-glucose 1-phosphate(2-) <-> diphosphate(3-) + ADP-D-glucose  (intracellular)
   Genes: CTA_0536 or MetaCyc_GJU4_519_MONOMER

8. UTP:N-acetyl-alpha-D-glucosamine-1-phosphate uridylyltransferase, EC 2.7.7.23
   H(+) + diphosphate(3-) + UDP-N-acetyl-alpha-D-glucosamine(2-) <-> H(+) + UTP (3-) + N-acetyl-alpha-D-glucosamine 1-phosphate(2-)  (intracellular)
   Genes: CTA_0777 or MetaCyc_GJU4_756_MONOMER

9. Acetyl-CoA:D-glucosamine-1-phosphate N-acetyltransferase, EC 2.3.1.157
   H(+) + CoA + N-acetyl-alpha-D-glucosamine 1-phosphate(2-) <-> acetyl-CoA(4-) + alpha-D-glucosamine 1-phosphate(1-)  (intracellular)
   Genes: MetaCyc_GJU4_662_MONOMER

10. D-Glucosamine 1-phosphate 1,6-phosphomutase, EC 5.4.2.10, 5.4.2.2
   alpha-D-glucosamine 1-phosphate(1-) <-> 2-ammonio-2-deoxy-D-glucopyranose 6-phosphate(1-)  (intracellular)
   Genes: CTA_0888 or MetaCyc_GJU4_868_MONOMER

11. L-glutamine:D-fructose-6-phosphate isomerase (deaminating), EC 2.6.1.16
   L-glutamine zwitterion + beta-D-fructofuranose 6-phosphate(2-) <-> 2-ammonio-2-deoxy-D-glucopyranose 6-phosphate(1-) + L-glutamate  (intracellular)
   Genes: CTA_0889 or MetaCyc_GJU4_869_MONOMER

12. D-glucosamine-6-phosphate aminohydrolase (ketol isomerizing), EC 3.5.99.6
   H2O + 2-ammonio-2-deoxy-D-glucopyranose 6-phosphate(1-) <-> NH4(+) + beta-D-fructofuranose 6-phosphate(2-)  (intracellular)
   Genes: CTA_0889

13. [1,4-(N-Acetyl-beta-D-glucosaminyl)]n glycanohydrolase, EC 3.2.1.14
   H2O + chitin <-> N-acetyl-D-glucosaminide + chitin  (intracellular)
   Genes: CTA_0134

14. D-Mannitol:NAD+ 2-oxidoreductase, EC 3.2.1.14
   H2O + chitin <-> N-acetyl-D-glucosamine + chitin  (intracellular)
   Genes: CTA_0134